Benzoate degradation in Ehrlichia chaffeensis str. Osceola
Subsystem of 1249654.3 (emmamglass/Bacterial_Pathogens_GENRE_Database), a genome-scale metabolic model of Ehrlichia chaffeensis str. Osceola. It holds 3 reactions and 3 genes.
The model file names no subsystems; reactions are grouped by the subsystem or pathway that their identifiers have in BiGG, VMH, KEGG or MetaCyc, so a group may be only a fragment of its pathway.
Gene identifiers with a prefix, such as ech:ECH_0585, appear to be sequence matches in KEGG and can belong to other species.

1. 3-hydroxypimeloyl-CoA:NAD+ oxidoreductase (rxn03617_c), EC 1.1.1.259
   3-Hydroxypimelyl-CoA + NAD ⇌ 3-Ketopimelyl-CoA + NADH + H+  (cytosol)
   Genes: ech:ECH_0585

2. 4-Carboxymethylbut-3-en-4-olide enol-lactonohydrolase (rxn02144_c), EC 3.1.1.24
   3-oxoadipate-enol-lactone + H2O ⇌ 3-Oxoadipate + H+  (cytosol)
   Genes: pre:PCA10_17250

3. Protocatechuate:oxygen 3,4-oxidoreductase (decyclizing) (rxn01192_c), EC 1.13.11.3
   Protocatechuate + O2 → 3-Carboxy-cis,cis-muconate + 2 H+  (cytosol)
   Genes: ech:ECH_0368

Genes: ech:ECH_0585, pre:PCA10_17250, ech:ECH_0368